A KEGG organism pathway
Organism: Lacticaseibacillus paracasei N1115 (Prokaryotes > Bacteria > Bacilli > Lacticaseibacillus)
Derived from the reference map by orthology, which does not show that the pathway is active here.

Reaction sequence 1 (genes listed for only part of it)
Step 1: D-Glucose 1-phosphate => UDP-glucose. UTP + D-Glucose 1-phosphate <=> Diphosphate + UDP-glucose (R00289, EC 2.7.7.9). Catalysed by UTP--glucose-1-phosphate uridylyltransferase: AF91_08425.
Step 2: UDP-glucose => Amylose. Reaction R00292. No gene is listed for this step.
Step 3: From the substrate of step 1: D-Glucose 1-phosphate => ADP-glucose. ATP + D-Glucose 1-phosphate <=> Diphosphate + ADP-glucose (R00948, EC 2.7.7.27). Catalysed by glucose-1-phosphate adenylyltransferase: glgC (AF91_03595), AF91_03600.
Step 4: ADP-glucose => Amylose. ADP-glucose + Amylose <=> ADP + Amylose (R02421, EC 2.4.1.21). Catalysed by starch synthase: AF91_03605.
Step 5: Amylose <=> Starch (R02110, EC 2.4.1.18). Catalysed by 1,4-alpha-glucan branching enzyme: AF91_03590.

Reaction sequence 2
Step 1: Starch => D-Glucose 1-phosphate. Starch + Orthophosphate <=> Amylose + D-Glucose 1-phosphate (R02111, EC 2.4.1.1). Catalysed by glycogen phosphorylase: AF91_03610.
Step 2: D-Glucose 1-phosphate <=> D-Glucose 6-phosphate (R08639, EC 5.4.2.2). Catalysed by phosphoglucomutase: AF91_09170.

Further reactions
  D-Glucose => D-Glucose 6-phosphate. ATP + D-Glucose <=> ADP + D-Glucose 6-phosphate (R00299, EC 2.7.1.2). Catalysed by glucokinase: AF91_05590.
  beta-D-Glucose 1-phosphate <=> D-Glucose 6-phosphate (R11310, EC 5.4.2.6). Catalysed by beta-phosphoglucomutase: AF91_08995.
  D-Glucose 6-phosphate <=> D-Fructose 6-phosphate (R00771, EC 5.3.1.9). Catalysed by glucose-6-phosphate isomerase: pgi (AF91_08255).
  alpha,alpha'-Trehalose 6-phosphate => D-Glucose + D-Glucose 6-phosphate. H2O + alpha,alpha'-Trehalose 6-phosphate <=> D-Glucose + D-Glucose 6-phosphate (R00837, EC 3.2.1.93). Catalysed by trehalose-6-phosphate hydrolase: AF91_02160.
  Cellobiose => D-Glucose. Cellobiose + H2O <=> 2 D-Glucose (R00306, EC 3.2.1.21). Catalysed by beta-glucosidase: AF91_02535.
  Cellobiose => 6-Phospho-beta-D-glucosyl-(1,4)-D-glucose. Protein N(pi)-phospho-L-histidine + Cellobiose <=> Protein histidine + 6-Phospho-beta-D-glucosyl-(1,4)-D-glucose (R11172, EC 2.7.1.205). Catalysed by cellobiose PTS system EIIA component: AF91_13245, AF91_08525, AF91_01495, AF91_03365, AF91_00835, AF91_13800, AF91_04975; cellobiose PTS system EIIB component: AF91_13250, AF91_01505, AF91_00830, AF91_13795, AF91_04970, AF91_10825; cellobiose PTS system EIIC component: AF91_13285, AF91_00680, AF91_01500, AF91_03345, AF91_13785, AF91_00825, celD (AF91_04985).
  6-Phospho-beta-D-glucosyl-(1,4)-D-glucose => D-Glucose 6-phosphate + D-Glucose. 6-Phospho-beta-D-glucosyl-(1,4)-D-glucose + H2O <=> D-Glucose + D-Glucose 6-phosphate (R00839, EC 3.2.1.86). Catalysed by 6-phospho-beta-glucosidase: AF91_13255, AF91_01490, AF91_10535, AF91_04990, AF91_08365.
  Cellodextrin => Cellobiose + D-Glucose. Cellodextrin + (n-2) H2O <=> (n-2) D-Glucose + Cellobiose (R02887, EC 3.2.1.21). Catalysed by beta-glucosidase: AF91_02535.
  Starch <=> Dextrin + Maltose (R02112, EC 3.2.1.133). Catalysed by cyclomaltodextrinase / maltogenic alpha-amylase / neopullulanase: AF91_09005.
  Maltose => D-Glucose. Maltose + H2O <=> 2 D-Glucose (R00028, EC 3.2.1.20). Catalysed by alpha-glucosidase: AF91_03255.
  Maltose => D-Glucose + beta-D-Glucose 1-phosphate. Maltose + Orthophosphate <=> D-Glucose + beta-D-Glucose 1-phosphate (R01555, EC 2.4.1.8). Catalysed by maltose phosphorylase: AF91_09000.
  Dextrin => D-Glucose. Dextrin + H2O <=> D-Glucose + Dextrin (R01791, EC 3.2.1.10). Catalysed by oligo-1,6-glucosidase: AF91_13335, AF91_01300.
  Cyclomaltodextrin => Maltodextrin. Cyclomaltodextrin + H2O <=> Maltodextrin (R03122, EC 3.2.1.54). Catalysed by cyclomaltodextrinase / maltogenic alpha-amylase / neopullulanase: AF91_09005.
  Maltodextrin => Maltose. Maltodextrin + H2O <=> Maltose (R11262, EC 3.2.1.133). Catalysed by cyclomaltodextrinase / maltogenic alpha-amylase / neopullulanase: AF91_09005.
  Sucrose => D-Glucose + D-Fructose. Sucrose + H2O <=> D-Fructose + D-Glucose (R00801, EC 3.2.1.10, 3.2.1.20, 3.2.1.26). Catalysed by oligo-1,6-glucosidase: AF91_13335, AF91_01300; alpha-glucosidase: AF91_03255; beta-fructofuranosidase: AF91_03240.
  Sucrose => Sucrose 6-phosphate. Sucrose + Protein N(pi)-phospho-L-histidine <=> Sucrose 6-phosphate + Protein histidine (R00811, EC 2.7.1.211). Catalysed by sucrose PTS system EIIBCA or EIIBC component: AF91_03260, AF91_14785.
  Sucrose 6-phosphate => D-Fructose + D-Glucose 6-phosphate. Sucrose 6-phosphate + H2O <=> D-Fructose + D-Glucose 6-phosphate (R03921, EC 3.2.1.26). Catalysed by beta-fructofuranosidase: AF91_03240.
  Isomaltose => D-Glucose. Isomaltose + H2O <=> alpha-D-Glucose + D-Glucose (R01718, EC 3.2.1.10). Catalysed by oligo-1,6-glucosidase: AF91_13335, AF91_01300.
  beta-D-Glucoside => D-Glucose. beta-D-Glucoside + H2O <=> D-Glucose + ROH (R03527, EC 3.2.1.21). Catalysed by beta-glucosidase: AF91_02535.

Compounds on the reference map, across all species
UDP-glucose; D-Glucose; D-Fructose 6-phosphate; Sucrose; D-Glucose 6-phosphate; D-Fructose; D-Glucose 1-phosphate; Cellobiose; Maltose; Isomaltose; Starch; Dextran; GDP-glucose; ADP-glucose; CDP-glucose; beta-D-Glucose 1-phosphate; alpha,alpha'-Trehalose 6-phosphate; Amylose; Dextrin; Cellulose; beta-D-Glucoside; 1,3-beta-D-Glucan; Cyclomaltodextrin; alpha,alpha-Trehalose; alpha-D-Glucose 1,6-bisphosphate; Levanbiose; Cellodextrin; Maltodextrin; Sucrose 6'-phosphate; Maltose 6'-phosphate; (2,1-beta-D-Fructosyl)n; 6-Phospho-beta-D-glucosyl-(1,4)-D-glucose; 3-Ketosucrose; Levan; 1-alpha-D-[(1->4)-alpha-D-Glucosyl](n-1)-alpha-D-glucopyranoside; Sucrose 6-phosphate; alpha-Maltose 1-phosphate

The pathway described above: Starch and sucrose metabolism - Lacticaseibacillus paracasei N1115
KEGG pathway lpq00500
Class: Metabolism > Carbohydrate metabolism

Modules complete in this genome
  Glycogen biosynthesis, glucose-1P => glycogen/starch (M00854)

Related pathways
  Glycolysis / Gluconeogenesis; Amino sugar and nucleotide sugar metabolism
